Oxidative Phosphorylation in an organism or community that the file does not name
Subsystem of universal_model_io (krotlkpt/D_glgC_FBA), a genome-scale metabolic model of an organism or community that the file does not name. It holds 152 reactions.
The model file names no subsystems; reactions are grouped by the subsystem or pathway that their identifiers have in BiGG, VMH, KEGG or MetaCyc, so a group may be only a fragment of its pathway.

1. ATP synthase (four protons for one ATP) (periplasm), EC 3.6.3.14
   ADP C10H12N5O10P2 [cytosol] + 4 H+ [compartment p] + Phosphate [cytosol] → ATP C10H12N5O13P3 [cytosol] + H2O [cytosol] + 3 H+ [cytosol]

2. Gamma-butyrobetainyl-CoA: carnitine CoA transferase, EC 2.8.3.21
   Gamma-butyrobetainyl-CoA + L-Carnitine → L-Carnitinyl-CoA + Gamma-butyrobetaine  (cytosol)

3. Carnitine-CoA racemase, EC 5.1.1
   L-Carnitinyl-CoA → D-carnitinyl-CoA  (cytosol)

4. Carnityl-CoA dehydratse, EC 4.2.1.149
   L-Carnitinyl-CoA → Crotonobetainyl-CoA + H2O  (cytosol)

5. Crotonobetainyl-CoA: carnitine CoA transferase, EC 2.8.3.21
   L-Carnitine + Crotonobetainyl-CoA → L-Carnitinyl-CoA + Crotonobetaine  (cytosol)

6. Crotonobetaine-CoA Ligase
   ATP C10H12N5O13P3 + Coenzyme A + Crotonobetaine → ADP C10H12N5O10P2 + Crotonobetainyl-CoA + Phosphate  (cytosol)

7. D-Carnitine-CoA Ligase
   ATP C10H12N5O13P3 + Coenzyme A + D-Carnitine → ADP C10H12N5O10P2 + D-carnitinyl-CoA + Phosphate  (cytosol)

8. Formate dehydrogenase (quinone-8) (periplasm)
   Formate [compartment p] + 2 H+ [cytosol] + Ubiquinone-8 [cytosol] → CO2 [compartment p] + H+ [compartment p] + Ubiquinol-8 [cytosol]

9. Glycerol-3-phosphate dehydrogenase (ubiquinone-8)
   Glycerol 3-phosphate + Ubiquinone-8 → Dihydroxyacetone phosphate + Ubiquinol-8  (cytosol)

10. Glucose dehydrogenase (ubiquinone-8 as acceptor) (periplasm)
   D-Glucose [compartment p] + H2O [compartment p] + Ubiquinone-8 [cytosol] → D-Gluconate [compartment p] + H+ [compartment p] + Ubiquinol-8 [cytosol]

11. D-lactate dehydrogenase
   D-Lactate + Ubiquinone-8 → Pyruvate + Ubiquinol-8  (cytosol)

12. Pyruvate oxidase
   H2O + Pyruvate + Ubiquinone-8 → Acetate + CO2 + Ubiquinol-8  (cytosol)

13. NADH dehydrogenase (ubiquinone-8 & 3 protons) (periplasm), EC 1.6.5.3
   4 H+ [cytosol] + Nicotinamide adenine dinucleotide - reduced [cytosol] + Ubiquinone-8 [cytosol] → 3 H+ [compartment p] + Nicotinamide adenine dinucleotide [cytosol] + Ubiquinol-8 [cytosol]

14. NADH dehydrogenase (ubiquinone-8 )
   H+ + Nicotinamide adenine dinucleotide - reduced + Ubiquinone-8 → Nicotinamide adenine dinucleotide + Ubiquinol-8  (cytosol)

15. NAD transhydrogenase, EC 1.6.1.1, 1.6.1.2, 1.6.1.3
   Nicotinamide adenine dinucleotide + Nicotinamide adenine dinucleotide phosphate - reduced → Nicotinamide adenine dinucleotide - reduced + Nicotinamide adenine dinucleotide phosphate  (cytosol)

16. Polyphosphate kinase
   ATP C10H12N5O13P3 + Diphosphate → ADP C10H12N5O10P2 + Inorganic triphosphate  (cytosol)

17. Polyphosphate kinase
   ATP C10H12N5O13P3 + Phosphate → ADP C10H12N5O10P2 + Diphosphate  (cytosol)

18. Quinol monooxygenase (Ubiquinol-8)
   2 O2 + Ubiquinol-8 → 2 H+ + 2 Superoxide anion + Ubiquinone-8  (cytosol)

19. Thioredoxin reductase (NADPH), EC 1.6.4.5, 1.8.1.9
   H+ + Nicotinamide adenine dinucleotide phosphate - reduced + Oxidized thioredoxin → Nicotinamide adenine dinucleotide phosphate + Reduced thioredoxin  (cytosol)

20. Formate dehydrogenase (quinone-8) (periplasm), EC 1.2.2.1
   Formate [compartment p] + 2 H+ [cytosol] + Ubiquinone-8 [cytosol] → CO2 [cytosol] + H+ [compartment p] + Ubiquinol-8 [cytosol]

21. ATP synthase  mitochondrial, EC 3.6.3.14
   ADP C10H12N5O10P2 [mitochondrion] + 3 H+ [cytosol] + Phosphate [mitochondrion] → ATP C10H12N5O13P3 [mitochondrion] + H2O [mitochondrion] + 2 H+ [mitochondrion]

22. Formate  dehydrogenase  cytosolicmitochondrial, EC 1.2.2.1
   Formate [cytosol] + H+ [cytosol] + Ubiquinone 6 C39H58O4 [mitochondrion] → CO2 [cytosol] + Ubiquinol 6 C39H60O4 [mitochondrion]

23. NADH dehydrogenase  cytosolicmitochondrial, EC 1.6.99.3
   H+ [cytosol] + Nicotinamide adenine dinucleotide - reduced [cytosol] + Ubiquinone 6 C39H58O4 [mitochondrion] → Nicotinamide adenine dinucleotide [cytosol] + Ubiquinol 6 C39H60O4 [mitochondrion]

24. Inorganic diphosphatase, EC 3.6.1.1
   H2O + Diphosphate → H+ + 2 Phosphate  (mitochondrion)

25. Succinate dehydrogenase  ubiquinone 6   mitochondrial, EC 1.3.5.1
   Flavin adenine dinucleotide reduced + Ubiquinone 6 C39H58O4 → Flavin adenine dinucleotide oxidized + Ubiquinol 6 C39H60O4  (mitochondrion)

26. Cytochrome oxidase bd (ubiquinol-8: 2 protons)
   2 H+ [cytosol] + 0.5 O2 [cytosol] + Ubiquinol-8 [cytosol] → H2O [cytosol] + 2 H+ [extracellular space] + Ubiquinone-8 [cytosol]

27. QRr
   H+ + Nicotinamide adenine dinucleotide phosphate - reduced + Ubiquinone → Nicotinamide adenine dinucleotide phosphate + Ubiquinol  (cytosol)

28. MNDNS1
   1,4-Dihydroxy-2-naphthoate + 3 H+ + 2 Nicotinamide adenine dinucleotide phosphate - reduced → 2 H2O + Menadione + 2 Nicotinamide adenine dinucleotide phosphate  (cytosol)

29. Cytochrome oxidase bo3 (ubiquinol-8: 2.5 protons)
   2.5 H+ [cytosol] + 0.5 O2 [cytosol] + Ubiquinol-8 [cytosol] → H2O [cytosol] + 2.5 H+ [extracellular space] + Ubiquinone-8 [cytosol]

30. Formate dehydrogenase (quinone-8: 2 protons), EC 1.2.2.1
   Formate [cytosol] + 3 H+ [cytosol] + Ubiquinone-8 [cytosol] → CO2 [cytosol] + 2 H+ [extracellular space] + Ubiquinol-8 [cytosol]

31. NADH dehydrogenase (ubiquinone-8 & 3 protons), EC 1.6.5.3
   4 H+ [cytosol] + Nicotinamide adenine dinucleotide - reduced [cytosol] + Ubiquinone-8 [cytosol] → 3 H+ [extracellular space] + Nicotinamide adenine dinucleotide [cytosol] + Ubiquinol-8 [cytosol]

32. ATP synthase (four protons for one ATP) (periplasm)
   3 ADP C10H12N5O10P2 [cytosol] + 14 H+ [compartment p] + 3 Phosphate [cytosol] → 3 ATP C10H12N5O13P3 [cytosol] + 3 H2O [cytosol] + 11 H+ [cytosol]

33. NADH dehydrogenase, mitochondrial
   5 H+ [mitochondrion] + Nicotinamide adenine dinucleotide - reduced [mitochondrion] + Ubiquinone-10 [mitochondrion] → 4 H+ [cytosol] + Nicotinamide adenine dinucleotide [mitochondrion] + Ubiquinol-10 [mitochondrion]

34. Calcium transport via ABC system, EC 3.6.3, 3.6.3.8
   ATP C10H12N5O13P3 [cytosol] + Calcium [extracellular space] + H2O [cytosol] → ADP C10H12N5O10P2 [cytosol] + Calcium [cytosol] + H+ [cytosol] + Phosphate [cytosol]

35. Complex II reaction for respiratory chain
   Flavin adenine dinucleotide reduced + Ubiquinone-10 → Flavin adenine dinucleotide oxidized + Ubiquinol-10  (mitochondrion)

36. Succinate-Q oxidoreductase Complex II
   Fumarate + Ubiquinol-9 → Ubiquinone-9 + Succinate  (mitochondrion)

37. NADH-ubiquinone oxidoreductase
   5 H+ [mitochondrion] + Nicotinamide adenine dinucleotide - reduced [mitochondrion] + Ubiquinone-9 [mitochondrion] → 4 H+ [cytosol] + Nicotinamide adenine dinucleotide [mitochondrion] + Ubiquinol-9 [mitochondrion]

38. Electron transfer flavoprotein-ubiquinone oxidoreductase
   Flavin adenine dinucleotide reduced + Ubiquinone-9 → Flavin adenine dinucleotide oxidized + Ubiquinol-9  (mitochondrion)

39. Alternative oxidase, mitochondria
   O2 + 2 Ubiquinol-9 → 2 H2O + 2 Ubiquinone-9  (mitochondrion)

40. ATP synthase (four protons for one ATP)
   ADP C10H12N5O10P2 [mitochondrion] + 4 H+ [mitochondrial intermembrane space] + Phosphate [mitochondrion] → ATP C10H12N5O13P3 [mitochondrion] + H2O [mitochondrion] + 3 H+ [mitochondrion]

41. Alternativeoxidase
   O2 + 2 Ubiquinol 6 C39H60O4 → 2 H2O + 2 Ubiquinone 6 C39H58O4  (mitochondrion)

42. Carnitine-CoA Ligase
   ATP C10H12N5O13P3 + Coenzyme A + L-Carnitine → ADP C10H12N5O10P2 + L-Carnitinyl-CoA + Phosphate  (cytosol)

43. Cytochrome oxidase bd (ubiquinol-8: 2 protons) (periplasm)
   2 H+ [cytosol] + 0.5 O2 [cytosol] + Ubiquinol-8 [cytosol] → H2O [cytosol] + 2 H+ [compartment p] + Ubiquinone-8 [cytosol]

44. Cytochrome oxidase bo3 (ubiquinol-8: 4 protons) (periplasm)
   4 H+ [cytosol] + 0.5 O2 [cytosol] + Ubiquinol-8 [cytosol] → H2O [cytosol] + 4 H+ [compartment p] + Ubiquinone-8 [cytosol]

45. Hydrogenase (ubiquinone-8: 2 protons) (periplasm)
   Hydrogen [cytosol] + 2 H+ [cytosol] + Ubiquinone-8 [cytosol] → 2 H+ [compartment p] + Ubiquinol-8 [cytosol]

46. L-Lactate dehydrogenase (ubiquinone), EC 1.1.2.3
   L-Lactate + Ubiquinone-8 → Pyruvate + Ubiquinol-8  (cytosol)

47. NADPH Quinone Reductase (Ubiquinone-8)
   H+ + Nicotinamide adenine dinucleotide phosphate - reduced + Ubiquinone-8 → Nicotinamide adenine dinucleotide phosphate + Ubiquinol-8  (cytosol)

48. Nitrate reductase (Ubiquinol-8) (periplasm)
   2 H+ [cytosol] + Nitrate [cytosol] + Ubiquinol-8 [cytosol] → H2O [cytosol] + 2 H+ [compartment p] + Nitrite [cytosol] + Ubiquinone-8 [cytosol]

49. Nitrite Reductase (NADH), EC 1.7.1.15, 1.7.1.4
   5 H+ + 3 Nicotinamide adenine dinucleotide - reduced + Nitrite → 2 H2O + 3 Nicotinamide adenine dinucleotide + Ammonium  (cytosol)

50. NAD(P) transhydrogenase (periplasm), EC 1.6.1.1
   2 H+ [compartment p] + Nicotinamide adenine dinucleotide - reduced [cytosol] + Nicotinamide adenine dinucleotide phosphate [cytosol] → 2 H+ [cytosol] + Nicotinamide adenine dinucleotide [cytosol] + Nicotinamide adenine dinucleotide phosphate - reduced [cytosol]

51. ATP synthase  Golgi Apparatus, EC 3.6.3.14
   ADP C10H12N5O10P2 [Golgi apparatus] + 3 H+ [cytosol] + Phosphate [Golgi apparatus] → ATP C10H12N5O13P3 [Golgi apparatus] + H2O [Golgi apparatus] + 2 H+ [Golgi apparatus]

52. ATP synthase  vacuole, EC 3.6.3.14
   ADP C10H12N5O10P2 [vacuole] + 3 H+ [cytosol] + Phosphate [vacuole] → ATP C10H12N5O13P3 [vacuole] + H2O [vacuole] + 2 H+ [vacuole]

53. Fumarate reductase, EC 1.3.5.1
   Flavin adenine dinucleotide reduced + Fumarate → Flavin adenine dinucleotide oxidized + Succinate  (mitochondrion)

54. NADH dehydrogenase  mitochondrial, EC 1.6.99.3
   H+ + Nicotinamide adenine dinucleotide - reduced + Ubiquinone 6 C39H58O4 → Nicotinamide adenine dinucleotide + Ubiquinol 6 C39H60O4  (mitochondrion)

55. ATP synthase (four protons for one ATP), EC 3.6.3.14
   ADP C10H12N5O10P2 [cytosol] + 4 H+ [extracellular space] + Phosphate [cytosol] → ATP C10H12N5O13P3 [cytosol] + H2O [cytosol] + 3 H+ [cytosol]

56. Nitrate reductase (Ubiquinol-8)
   2 H+ [cytosol] + Nitrate [cytosol] + Ubiquinol-8 [cytosol] → H2O [cytosol] + 2 H+ [extracellular space] + Nitrite [cytosol] + Ubiquinone-8 [cytosol]

57. Succinate dehyrdogenase
   Flavin adenine dinucleotide reduced + Ubiquinone-8 → Flavin adenine dinucleotide oxidized + Ubiquinol-8  (cytosol)

58. MNDNS2
   1,4-Dihydroxy-2-naphthoate + 3 H+ + 2 Nicotinamide adenine dinucleotide - reduced → 2 H2O + Menadione + 2 Nicotinamide adenine dinucleotide  (cytosol)

59. NADH2r
   H+ + Nicotinamide adenine dinucleotide - reduced + Ubiquinone → Nicotinamide adenine dinucleotide + Ubiquinol  (cytosol)

60. Glucose dehydrogenase (ubiquinone-8 as acceptor)
   D-Glucose [extracellular space] + H2O [extracellular space] + Ubiquinone-8 [cytosol] → D-Gluconate [extracellular space] + H+ [extracellular space] + Ubiquinol-8 [cytosol]

61. Hydrogenase (ubiquinone-8: 2 protons)
   Hydrogen [cytosol] + 2 H+ [cytosol] + Ubiquinone-8 [cytosol] → 2 H+ [extracellular space] + Ubiquinol-8 [cytosol]

62. NAD(P) transhydrogenase, EC 1.6.1.1
   2 H+ [extracellular space] + Nicotinamide adenine dinucleotide - reduced [cytosol] + Nicotinamide adenine dinucleotide phosphate [cytosol] → 2 H+ [cytosol] + Nicotinamide adenine dinucleotide [cytosol] + Nicotinamide adenine dinucleotide phosphate - reduced [cytosol]

63. Tetrathionate Dehydrogenase ubiquinone 8  periplasm
   Ubiquinol-8 [cytosol] + Tetrathionate [compartment p] → 2 H+ [compartment p] + Ubiquinone-8 [cytosol] + 2 Thiosulfate [compartment p]

64. Thiosulfate Dehydrogenase Demethylmenaquinol 8  periplasm
   2-Demethylmenaquinol 8 [cytosol] + 2 H+ [compartment p] + Thiosulfate [compartment p] → 2-Demethylmenaquinone 8 [cytosol] + Hydrogen sulfide [compartment p] + 2 H+ [cytosol] + Sulfite [compartment p]

65. Hydrogenase (Demethylmenaquinone-8: 2 protons) (periplasm), EC 1.18.99.1
   2-Demethylmenaquinone 8 [cytosol] + Hydrogen [cytosol] + 2 H+ [cytosol] → 2-Demethylmenaquinol 8 [cytosol] + 2 H+ [compartment p]

66. Dimethyl sulfoxide reductase (Demethylmenaquinol 8)
   2-Demethylmenaquinol 8 + Dimethyl sulfoxide → 2-Demethylmenaquinone 8 + Dimethyl sulfide + H2O  (cytosol)

67. NADH dehydrogenase (demethylmenaquinone-8 & 3 protons) (periplasm), EC 1.6.5.3
   2-Demethylmenaquinone 8 [cytosol] + 4 H+ [cytosol] + Nicotinamide adenine dinucleotide - reduced [cytosol] → 2-Demethylmenaquinol 8 [cytosol] + 3 H+ [compartment p] + Nicotinamide adenine dinucleotide [cytosol]

68. Dimethyl sulfoxide reductase (Demethylmenaquinol 8) (periplasm)
   2-Demethylmenaquinol 8 [cytosol] + Dimethyl sulfoxide [compartment p] → 2-Demethylmenaquinone 8 [cytosol] + Dimethyl sulfide [compartment p] + H2O [compartment p]

69. NADH dehydrogenase (demethylmenaquinone-8 & 0 protons)
   2-Demethylmenaquinone 8 + H+ + Nicotinamide adenine dinucleotide - reduced → 2-Demethylmenaquinol 8 + Nicotinamide adenine dinucleotide  (cytosol)

70. Dimethyl sulfoxide reductase (Demethylmenaquinol 8)
   2-Demethylmenaquinol 8 [cytosol] + Dimethyl sulfoxide [extracellular space] → 2-Demethylmenaquinone 8 [cytosol] + Dimethyl sulfide [extracellular space] + H2O [extracellular space]

71. Glycerol-3-phosphate dehydrogenase (demethylmenaquinone-8), EC 1.1.99.5
   2-Demethylmenaquinone 8 + Glycerol 3-phosphate → 2-Demethylmenaquinol 8 + Dihydroxyacetone phosphate  (cytosol)

72. Trimethylamine N-oxide reductase (demethylmenaquinol 8)
   2-Demethylmenaquinol 8 [cytosol] + H+ [extracellular space] + Trimethylamine N-oxide [extracellular space] → 2-Demethylmenaquinone 8 [cytosol] + H2O [extracellular space] + Trimethylamine [extracellular space]

73. NADPH Quinone Reductase (2-Demethylmenaquinone-8)
   2-Demethylmenaquinone 8 + H+ + Nicotinamide adenine dinucleotide phosphate - reduced → 2-Demethylmenaquinol 8 + Nicotinamide adenine dinucleotide phosphate  (cytosol)

74. Tetrathionate Dehydrogenase Demethylmenaquinol 8 periplasm
   2-Demethylmenaquinol 8 [cytosol] + Tetrathionate [compartment p] → 2-Demethylmenaquinone 8 [cytosol] + 2 H+ [compartment p] + 2 Thiosulfate [compartment p]

75. NADH dehydrogenase (demethylmenaquinone-8 & 2.8 protons), EC 1.6.5.3
   2-Demethylmenaquinone 8 [cytosol] + 3.8 H+ [cytosol] + Nicotinamide adenine dinucleotide - reduced [cytosol] → 2-Demethylmenaquinol 8 [cytosol] + 2.8 H+ [extracellular space] + Nicotinamide adenine dinucleotide [cytosol]

76. Trimethylamine N-oxide reductase (demethylmenaquinol 8)
   2-Demethylmenaquinol 8 + H+ + Trimethylamine N-oxide → 2-Demethylmenaquinone 8 + H2O + Trimethylamine  (cytosol)

77. Hydrogenase (Demethylmenaquinone-8: 2 protons), EC 1.18.99.1
   2-Demethylmenaquinone 8 [cytosol] + Hydrogen [cytosol] + 2 H+ [cytosol] → 2-Demethylmenaquinol 8 [cytosol] + 2 H+ [extracellular space]

78. Trimethylamine N-oxide reductase (demethylmenaquinol 8) (periplasm)
   2-Demethylmenaquinol 8 [cytosol] + H+ [compartment p] + Trimethylamine N-oxide [compartment p] → 2-Demethylmenaquinone 8 [cytosol] + H2O [compartment p] + Trimethylamine [compartment p]

79. Thiosulfate Dehydrogenase ubiquinone 8  periplasm
   2 H+ [compartment p] + Ubiquinol-8 [cytosol] + Thiosulfate [compartment p] → Hydrogen sulfide [compartment p] + 2 H+ [cytosol] + Ubiquinone-8 [cytosol] + Sulfite [compartment p]

80. Thiosulfate Dehydrogenase menaquinone 8  periplasm
   2 H+ [compartment p] + Menaquinol 8 [cytosol] + Thiosulfate [compartment p] → Hydrogen sulfide [compartment p] + 2 H+ [cytosol] + Menaquinone 8 [cytosol] + Sulfite [compartment p]

81. L-Lactate dehydrogenase (menaquinone), EC 1.1.2.3
   L-Lactate + Menaquinone 8 → Menaquinol 8 + Pyruvate  (cytosol)

82. Dimethyl sulfoxide reductase (Menaquinol 8)
   Dimethyl sulfoxide + Menaquinol 8 → Dimethyl sulfide + H2O + Menaquinone 8  (cytosol)

83. NADH dehydrogenase (menaquinone-8 & 3 protons) (periplasm), EC 1.6.5.3
   4 H+ [cytosol] + Menaquinone 8 [cytosol] + Nicotinamide adenine dinucleotide - reduced [cytosol] → 3 H+ [compartment p] + Menaquinol 8 [cytosol] + Nicotinamide adenine dinucleotide [cytosol]

84. Dimethyl sulfoxide reductase (Menaquinol 8) (periplasm)
   Dimethyl sulfoxide [compartment p] + Menaquinol 8 [cytosol] → Dimethyl sulfide [compartment p] + H2O [compartment p] + Menaquinone 8 [cytosol]

85. Formate Dehydrogenase (menaquinone-8) (periplasm)
   Formate [compartment p] + 2 H+ [cytosol] + Menaquinone 8 [cytosol] → CO2 [compartment p] + H+ [compartment p] + Menaquinol 8 [cytosol]

86. Nitrate reductase (Menaquinol-8) (periplasm)
   2 H+ [cytosol] + Menaquinol 8 [cytosol] + Nitrate [cytosol] → H2O [cytosol] + 2 H+ [compartment p] + Menaquinone 8 [cytosol] + Nitrite [cytosol]

87. Glycerol-3-phosphate dehydrogenase (menaquinone-8)
   Glycerol 3-phosphate + Menaquinone 8 → Dihydroxyacetone phosphate + Menaquinol 8  (cytosol)

88. Quinol monooxygenase (menaquinol 8)
   Menaquinol 8 + 2 O2 → 2 H+ + Menaquinone 8 + 2 Superoxide anion  (cytosol)

89. Hydrogenase (menaquinone8: 2 protons) (periplasm)
   Hydrogen [cytosol] + 2 H+ [cytosol] + Menaquinone 8 [cytosol] → 2 H+ [compartment p] + Menaquinol 8 [cytosol]

90. Trimethylamine N-oxide reductase (menaquinol 8)
   H+ + Menaquinol 8 + Trimethylamine N-oxide → H2O + Menaquinone 8 + Trimethylamine  (cytosol)

91. NADH dehydrogenase (menaquinone-8 & 0 protons)
   H+ + Menaquinone 8 + Nicotinamide adenine dinucleotide - reduced → Menaquinol 8 + Nicotinamide adenine dinucleotide  (cytosol)

92. Dimethyl sulfoxide reductase (Menaquinol 8)
   Dimethyl sulfoxide [extracellular space] + Menaquinol 8 [cytosol] → Dimethyl sulfide [extracellular space] + H2O [extracellular space] + Menaquinone 8 [cytosol]

93. NADPH Quinone Reductase (Menaquinone-8)
   H+ + Menaquinone 8 + Nicotinamide adenine dinucleotide phosphate - reduced → Menaquinol 8 + Nicotinamide adenine dinucleotide phosphate  (cytosol)

94. Cytochrome oxidase bd (menaquinol-8: 2 protons) (periplasm)
   2 H+ [cytosol] + Menaquinol 8 [cytosol] + 0.5 O2 [cytosol] → H2O [cytosol] + 2 H+ [compartment p] + Menaquinone 8 [cytosol]

95. Formate Dehydrogenase (menaquinone-8) (periplasm), EC 1.2.2.1
   Formate [compartment p] + 2 H+ [cytosol] + Menaquinone 8 [cytosol] → CO2 [cytosol] + H+ [compartment p] + Menaquinol 8 [cytosol]

96. Trimethylamine N-oxide reductase (menaquinol 8) (periplasm)
   H+ [compartment p] + Menaquinol 8 [cytosol] + Trimethylamine N-oxide [compartment p] → H2O [compartment p] + Menaquinone 8 [cytosol] + Trimethylamine [compartment p]

97. NADH dehydrogenase (menaquinone-8 & 2 protons), EC 1.6.5.3
   3 H+ [cytosol] + Menaquinone 8 [cytosol] + Nicotinamide adenine dinucleotide - reduced [cytosol] → 2 H+ [extracellular space] + Menaquinol 8 [cytosol] + Nicotinamide adenine dinucleotide [cytosol]

98. Nitrate reductase (Menaquinol-8)
   2 H+ [cytosol] + Menaquinol 8 [cytosol] + Nitrate [cytosol] → H2O [cytosol] + 2 H+ [extracellular space] + Menaquinone 8 [cytosol] + Nitrite [cytosol]

99. Formate Dehydrogenase (menaquinone-8: 2 protons), EC 1.2.2.1
   Formate [cytosol] + 3 H+ [cytosol] + Menaquinone 8 [cytosol] → CO2 [cytosol] + 2 H+ [extracellular space] + Menaquinol 8 [cytosol]

100. Trimethylamine N-oxide reductase (menaquinol 8)
   H+ [extracellular space] + Menaquinol 8 [cytosol] + Trimethylamine N-oxide [extracellular space] → H2O [extracellular space] + Menaquinone 8 [cytosol] + Trimethylamine [extracellular space]

101. Tetrathionate Dehydrogenase menaquinone 8  periplasm
   Menaquinol 8 [cytosol] + Tetrathionate [compartment p] → 2 H+ [compartment p] + Menaquinone 8 [cytosol] + 2 Thiosulfate [compartment p]

102. Trithionate Reductase
   Menaquinol 8 [cytosol] + Trithionate [compartment p] → 4 H+ [cytosol] + Menaquinone 8 [cytosol] + Sulfite [compartment p] + Thiosulfate [compartment p]

103. Trithionate Reductase
   Ubiquinol-8 [cytosol] + Trithionate [extracellular space] → 4 H+ [cytosol] + Ubiquinone-8 [cytosol] + Sulfite [extracellular space] + Thiosulfate [extracellular space]

104. ATP synthetase(u)
   3 ADP C10H12N5O10P2 [cytosol] + 14 H+ [thylakoid lumen] + 3 Phosphate [cytosol] → 3 ATP C10H12N5O13P3 [cytosol] + 3 H2O [cytosol] + 11 H+ [cytosol]

105. NADH dehydrogenase 2 (plastoquinone-8) (tilacoide)
   H+ [cytosol] + Nicotinamide adenine dinucleotide - reduced [cytosol] + Plastoquinone [thylakoid lumen] → Nicotinamide adenine dinucleotide [cytosol] + Plastoquinol [thylakoid lumen]

106. NAD(P)H dehydrogenase (plastoquinone-8 & 3 protons) (tilacoide)
   4 H+ [cytosol] + Nicotinamide adenine dinucleotide phosphate - reduced [cytosol] + Plastoquinone [thylakoid lumen] → 3 H+ [thylakoid lumen] + Nicotinamide adenine dinucleotide phosphate [cytosol] + Plastoquinol [thylakoid lumen]

107. NAD(P)H dehydrogenase (plastoquinone-8 & 3 protons) (tilacoide)
   4 H+ [cytosol] + Nicotinamide adenine dinucleotide - reduced [cytosol] + Plastoquinone [thylakoid lumen] → 3 H+ [thylakoid lumen] + Nicotinamide adenine dinucleotide [cytosol] + Plastoquinol [thylakoid lumen]

108. ATP synthase (four protons for one ATP), EC 3.6.3.14
   ADP C10H12N5O10P2 [mitochondrion] + 4 H+ [cytosol] + Phosphate [mitochondrion] → ATP C10H12N5O13P3 [mitochondrion] + H2O [mitochondrion] + 3 H+ [mitochondrion]

109. Inorganic diphosphatase, EC 3.6.1.1
   H2O + Diphosphate → 2 Phosphate  (chloroplast)

110. Inorganic pyrophosphatase, EC 3.6.1.1
   H2O + Diphosphate → 2 Phosphate  (mitochondrion)

111. NADH:ubiquinone oxidoreductase Complex I
   H+ + Nicotinamide adenine dinucleotide - reduced + Ubiquinone-8 → Nicotinamide adenine dinucleotide + Ubiquinol-8  (mitochondrion)

112. ATP synthase (four protons for one ATP), EC 3.6.3.14
   ADP C10H12N5O10P2 [mitochondrion] + 4 H+ [mitochondrial intermembrane space] + Phosphate [mitochondrion] → ATP C10H12N5O13P3 [mitochondrion] + H2O [mitochondrion] + 3 H+ [mitochondrion]

113. NADH dehydrogenase, mitochondrial
   5 H+ [mitochondrion] + Nicotinamide adenine dinucleotide - reduced [mitochondrion] + Ubiquinone-10 [mitochondrion] → 4 H+ [mitochondrial intermembrane space] + Nicotinamide adenine dinucleotide [mitochondrion] + Ubiquinol-10 [mitochondrion]

114. Inorganic diphosphatase
   H2O + Diphosphate → H+ + 2 Phosphate  (chloroplast)

115. Superoxide formation
   2 O2 + Ubiquinol-9 → Ubiquinone-9 + 2 Superoxide  (mitochondrion)

116. Superoxide dismutase
   2 Superoxide → Hydrogen peroxide + O2  (mitochondrion)

117. Sn-Glycerol-3-Phosphate: (Acceptor) 2-Oxidoreductase
   Glycerol 3-phosphate [cytosol] + Ubiquinone-10 [mitochondrion] → Dihydroxyacetone phosphate [cytosol] + Ubiquinol-10 [mitochondrion]

118. NADH2 u10mi
   5 H+ [mitochondrion] + Nicotinamide adenine dinucleotide - reduced [mitochondrion] + Ubiquinone-10 [mitochondrion] → 4 H+ [mitochondrial intermembrane space] + Nicotinamide adenine dinucleotide [mitochondrion] + Ubiquinol-10 [mitochondrion]

119. NADHdehydrogenase,mitochondrial
   5 H+ [mitochondrion] + Nicotinamide adenine dinucleotide - reduced [mitochondrion] + Ubiquinone 6 C39H58O4 [mitochondrion] → 4 H+ [cytosol] + Nicotinamide adenine dinucleotide [mitochondrion] + Ubiquinol 6 C39H60O4 [mitochondrion]

120. Cytochrome b6/f complex periplasm
   2 H+ [cytosol] + 2 Plastocyanin(Cu2+) [compartment p] + Plastoquinol [compartment p] → 4 H+ [compartment p] + 2 Plastocyanin(Cu+) [compartment p] + Plastoquinone [compartment p]

121. Cytochrome c oxidase, synechocystis (2 protons periplasm)
   4 H+ [cytosol] + 0.5 O2 [compartment p] + 2 Plastocyanin(Cu+) [compartment p] → H2O [compartment p] + 2 H+ [compartment p] + 2 Plastocyanin(Cu2+) [compartment p]

122. NAD(P)H dehydrogenase (plastoquinone-8 & 3 protons) (periplasm)
   4 H+ [cytosol] + Nicotinamide adenine dinucleotide - reduced [cytosol] + Plastoquinone [compartment p] → 3 H+ [compartment p] + Nicotinamide adenine dinucleotide [cytosol] + Plastoquinol [compartment p]

123. Cytochrome b6/f complex periplasm
   2 Ferricytochrome c6 [compartment p] + 2 H+ [cytosol] + Plastoquinol [compartment p] → 2 Ferrocytochrome c6 [compartment p] + 4 H+ [compartment p] + Plastoquinone [compartment p]

124. Cytochrome c oxidase, synechocystis (2 protons)
   2 Ferrocytochrome c6 [compartment p] + 4 H+ [cytosol] + 0.5 O2 [compartment p] → 2 Ferricytochrome c6 [compartment p] + H2O [compartment p] + 2 H+ [compartment p]

125. NAD(P)H dehydrogenase (plastoquinone-8 & 3 protons) (periplasm)
   4 H+ [cytosol] + Nicotinamide adenine dinucleotide phosphate - reduced [cytosol] + Plastoquinone [compartment p] → 3 H+ [compartment p] + Nicotinamide adenine dinucleotide phosphate [cytosol] + Plastoquinol [compartment p]

126. Cytochrome oxidase bd (plastocianine-8  2 protons) (periplasm)
   0.5 O2 + Plastoquinol → H2O + Plastoquinone  (compartment p)

127. Succinate dehydrogenase (tilacoild)
   Plastoquinone [thylakoid lumen] + Succinate [cytosol] → Fumarate [cytosol] + Plastoquinol [thylakoid lumen]

128. Fumarate reductase
   Fumarate + Ubiquinol-8 → Ubiquinone-8 + Succinate  (cytosol)

129. Succinate dehydrogenase (irreversible)
   Ubiquinone-8 + Succinate → Fumarate + Ubiquinol-8  (cytosol)

130. Cytochromecoxidase,mitochondrialComplexIV, EC 1.9.3.1
   4 Ferrocytochrome C [mitochondrion] + 8 H+ [mitochondrion] + O2 [mitochondrion] → 4 Ferricytochrome c [mitochondrion] + 2 H2O [mitochondrion] + 4 H+ [cytosol]

131. Ubiquinol-6 cytochrome c reductase, Complex III
   2 Ferricytochrome c [mitochondrion] + 2 H+ [mitochondrion] + Ubiquinol-10 [mitochondrion] → 2 Ferrocytochrome C [mitochondrion] + 4 H+ [cytosol] + Ubiquinone-10 [mitochondrion]

132. Cytochrome c oxidase, mitochondrial Complex IV
   4 Ferrocytochrome C [mitochondrion] + 7.92 H+ [mitochondrion] + O2 [mitochondrion] → 4 Ferricytochrome c [mitochondrion] + 1.96 H2O [mitochondrion] + 4 H+ [cytosol] + 0.02 Superoxide anion [mitochondrion]

133. Ubiquinol-10 cytochrome c reductase, Complex III
   2 Ferricytochrome c [mitochondrion] + 2 H+ [mitochondrion] + Ubiquinol-10 [mitochondrion] → 2 Ferrocytochrome C [mitochondrion] + 4 H+ [mitochondrial intermembrane space] + Ubiquinone-10 [mitochondrion]

134. Cytochrome c oxidase, mitochondrial Complex IV, EC 1.9.3.1
   4 Ferrocytochrome C [mitochondrion] + 8 H+ [mitochondrion] + O2 [mitochondrion] → 4 Ferricytochrome c [mitochondrion] + 2 H2O [mitochondrion] + 4 H+ [mitochondrial intermembrane space]

135. CYOR u10mi
   2 Ferricytochrome c [mitochondrion] + 2 H+ [mitochondrion] + Ubiquinol-10 [mitochondrion] → 2 Ferrocytochrome C [mitochondrion] + 4 H+ [mitochondrial intermembrane space] + Ubiquinone-10 [mitochondrion]

136. Cytochrome c oxidase, mitochondrial Complex IV
   4 Ferrocytochrome C [mitochondrion] + 7.92 H+ [mitochondrion] + O2 [mitochondrion] → 4 Ferricytochrome c [mitochondrion] + 1.96 H2O [mitochondrion] + 4 H+ [mitochondrial intermembrane space] + 0.02 Superoxide anion [mitochondrion]

137. CYOOm3i
   4 Ferrocytochrome C [mitochondrion] + 7.92 H+ [mitochondrion] + O2 [mitochondrion] → 4 Ferricytochrome c [mitochondrion] + 1.96 H2O [mitochondrion] + 4 H+ [mitochondrial intermembrane space] + 0.02 Superoxide anion [mitochondrion]

138. CYOOm2i
   4 Ferrocytochrome C [mitochondrion] + 8 H+ [mitochondrion] + O2 [mitochondrion] → 4 Ferricytochrome c [mitochondrion] + 2 H2O [mitochondrion] + 4 H+ [mitochondrial intermembrane space]

139. Cytochrome c oxidase Complex IV
   4 Ferrocytochrome c C42H53FeN8O6S2 [mitochondrion] + 8 H+ [mitochondrion] + O2 [mitochondrion] → 4 Ferricytochrome c C42H52FeN8O6S2 [mitochondrion] + 2 H2O [mitochondrion] + 4 H+ [cytosol]

140. Ubiquinol-6cytochromecreductase
   2 Ferricytochrome c C42H52FeN8O6S2 [mitochondrion] + 1.5 H+ [mitochondrion] + Ubiquinol 6 C39H60O4 [mitochondrion] → 2 Ferrocytochrome c C42H53FeN8O6S2 [mitochondrion] + 3.5 H+ [cytosol] + Ubiquinone 6 C39H58O4 [mitochondrion]

141. Cytochrome c peroxidase, mitochondrial
   2 Ferrocytochrome c C42H53FeN8O6S2 + Hydrogen peroxide + 2 H+ → 2 Ferricytochrome c C42H52FeN8O6S2 + 2 H2O  (mitochondrion)

142. Ubiquinol 6 cytochrome c reductase
   2 Ferricytochrome c C42H52FeN8O6S2 [mitochondrion] + 1.5 H+ [mitochondrion] + Ubiquinol 6 C39H60O4 [mitochondrion] → 2 Ferrocytochrome c C42H53FeN8O6S2 [mitochondrion] + 1.5 H+ [cytosol] + Ubiquinone 6 C39H58O4 [mitochondrion]

143. Cytochromecoxidase,mitochondrial
   4 Ferrocytochrome c C42H53FeN8O6S2 [mitochondrion] + 10 H+ [mitochondrion] + O2 [mitochondrion] → 4 Ferricytochrome c C42H52FeN8O6S2 [mitochondrion] + 2 H2O [mitochondrion] + 6 H+ [cytosol]

144. Ubiquinol-cytochrome c oxidoreductase Complex III
   2 Ferricytochrome c C42H52FeN8O6S2 [mitochondrion] + 2 H+ [mitochondrion] + Ubiquinol-8 [mitochondrion] → 2 Ferrocytochrome c C42H53FeN8O6S2 [mitochondrion] + 4 H+ [cytosol] + Ubiquinone-8 [mitochondrion]

145. Cytochrome c peroxidase  mitochondrial
   2 Ferrocytochrome c C42H53FeN8O6S2 + Hydrogen peroxide → 2 Ferricytochrome c C42H52FeN8O6S2 + 2 H2O  (mitochondrion)

146. Ubiquinol-cytochrome c oxidoreductase Complex III
   2 Ferricytochrome c C42H52FeN8O6S2 [mitochondrion] + Ubiquinol-9 [mitochondrion] → 2 Ferrocytochrome c C42H53FeN8O6S2 [mitochondrion] + 2 H+ [cytosol] + Ubiquinone-9 [mitochondrion]

147. Cytochrome c oxidase  mitochondrial
   4 Ferrocytochrome c C42H53FeN8O6S2 [mitochondrion] + 6 H+ [mitochondrion] + O2 [mitochondrion] → 4 Ferricytochrome c C42H52FeN8O6S2 [mitochondrion] + 2 H2O [mitochondrion] + 6 H+ [cytosol]

148. Cytochrome c oxidase aa3  2 protons1 electron    periplasm
   2 Ferrocytochrome c C42H53FeN8O6S2 [cytosol] + 2 H+ [cytosol] + 0.5 O2 [cytosol] → 2 Ferricytochrome c C42H52FeN8O6S2 [cytosol] + H2O [cytosol] + 2 H+ [compartment p]

149. Ubiquinol   cytochrome c reductase
   2 Ferricytochrome c C42H52FeN8O6S2 [cytosol] + 2 H+ [cytosol] + Ubiquinol-8 [cytosol] → 2 Ferrocytochrome c C42H53FeN8O6S2 [cytosol] + 2 H+ [compartment p] + Ubiquinone-8 [cytosol]

150. Cytochrome c oxidase bb3  05 protons1 electron    periplasm
   2 Ferrocytochrome c C42H53FeN8O6S2 [cytosol] + H+ [cytosol] + 0.5 O2 [cytosol] → 2 Ferricytochrome c C42H52FeN8O6S2 [cytosol] + H2O [cytosol] + H+ [compartment p]

151. CYO1a
   2 Ferricytochrome c C42H52FeN8O6S2 [cytosol] + 2 H+ [cytosol] + Ubiquinol [cytosol] → 2 Ferrocytochrome c C42H53FeN8O6S2 [cytosol] + 2 H+ [extracellular space] + Ubiquinone [cytosol]

152. CYO1b
   2 Ferrocytochrome c C42H53FeN8O6S2 + 0.5 O2 → 2 Ferricytochrome c C42H52FeN8O6S2 + H2O  (cytosol)